Oxidative phosphorylation - Streptomyces sp. ICC1
KEGG pathway stii00190
Organism: Streptomyces sp. ICC1 (Prokaryotes > Bacteria > Actinomycetota > Streptomyces)
Derived from the reference map by orthology, which does not show that the pathway is active here.
Only part of this genome's gene assignments is listed here.
Class: Metabolism > Energy metabolism

## Reactions
* Succinate + Quinone => Fumarate + Hydroquinone. Quinone + Succinate <=> Hydroquinone + Fumarate (R02164, EC 1.3.5.1). Catalysed by succinate dehydrogenase iron-sulfur subunit: DRB96_02205.
* Ubiquinone + NADH + H+ => Ubiquinol + NAD+. Ubiquinone + NADH + H+ + 4 H+ <=> Ubiquinol + NAD+ + 4 H+ (R11945, EC 7.1.1.2). Catalysed by NADH-quinone oxidoreductase subunit A: DRB96_16585; NADH-quinone oxidoreductase subunit E: DRB96_16605; NADH-quinone oxidoreductase subunit K: DRB96_16635.

## Other genes on the map
* cydB (DRB96_06850): cytochrome bd ubiquinol oxidase subunit II [K00426; EC 7.1.1.7]
* cydB (DRB96_11505): cytochrome bd ubiquinol oxidase subunit II [K00426; EC 7.1.1.7]
* atpB (DRB96_11870): F-type H+-transporting ATPase subunit a [K02108]
* DRB96_11875: F0F1 ATP synthase subunit C [K02110]
* atpD (DRB96_11900): F-type H+/Na+-transporting ATPase subunit beta [K02112; EC 7.1.2.2, 7.2.2.1]
* ctaD (DRB96_01320): cytochrome c oxidase subunit I [K02274; EC 7.1.1.9]
* coxB (DRB96_01325): cytochrome c oxidase subunit II [K02275; EC 7.1.1.9]
* DRB96_01290: ubiquinol-cytochrome C reductase [K03890; EC 7.1.1.8]
* DRB96_05955: HAD family hydrolase [K06019; EC 3.6.1.1]
* ppk2 (DRB96_01725): polyphosphate kinase [K22468; EC 2.7.4.34]

## Modules complete in this genome
* NADH:quinone oxidoreductase, prokaryotes (M00144)
* Succinate dehydrogenase, prokaryotes (M00149)
* Cytochrome bc1 complex respiratory unit (M00151)
* Cytochrome c oxidase, prokaryotes (M00155)
* F-type ATPase, prokaryotes and chloroplasts (M00157)
